AGORA2 Helicobacter pylori Hp A 5: Phenylpropanoid biosynthesis
Organism: Helicobacter pylori Hp A 5
4 reactions and 2 genes.
Reactions are grouped by the subsystem they have in other AGORA2 strains.

1. Coniferyl aldehyde:NADP oxidoreductase
   Coniferaldehyde + Water + Nicotinamide adenine dinucleotide phosphate ⇌ Ferulate + 2 proton + Nicotinamide adenine dinucleotide phosphate - reduced  (cytoplasm)
   Genes: AYS52_RS01570 or WP_000418333.1

2. Coniferyl aldehyde:NAD oxidoreductase
   Coniferaldehyde + Water + Nicotinamide adenine dinucleotide ⇌ Ferulate + 2 proton + Nicotinamide adenine dinucleotide - reduced  (cytoplasm)
   Genes: AYS52_RS01570 or WP_000418333.1

3. sinapoyl aldehyde:NADP oxidoreductase
   Water + Nicotinamide adenine dinucleotide phosphate + Sinapaldehyde ⇌ 2 proton + Nicotinamide adenine dinucleotide phosphate - reduced + Sinapate  (cytoplasm)
   Genes: WP_000418333.1 or AYS52_RS01570

4. sinapoyl aldehyde:NAD oxidoreductase
   Water + Nicotinamide adenine dinucleotide + Sinapaldehyde ⇌ 2 proton + Nicotinamide adenine dinucleotide - reduced + Sinapate  (cytoplasm)
   Genes: AYS52_RS01570 or WP_000418333.1

Genes: AYS52_RS01570, WP_000418333.1